Glycine, serine and threonine metabolism in Porphyromonas gingivalis A7A1-28
Subsystem of 1403338.3 (emmamglass/PATHGENN), a genome-scale metabolic model of Porphyromonas gingivalis A7A1-28. It holds 18 reactions and 21 genes.
The model file names no subsystems; reactions are grouped by the subsystem or pathway that their identifiers have in BiGG, VMH, KEGG or MetaCyc, so a group may be only a fragment of its pathway.
The model names genes by KEGG entries, such as pgn:PGN_1495. These are probably homologs, not this organism's own genes.

1. Rxn0-5234.M.Chlamyexp.L-Allo-Threonine, EC 4.1.2.48, 4.1.2.49, 4.1.2.5
   L-Allothreonine <-> Glycine + Acetaldehyde  (cytosol)
   Genes: pgn:PGN_1495

2. Threonine Aldolase, EC 4.1.2.5
   L-Threonine <-> Glycine + Acetaldehyde  (cytosol)
   Genes: pgn:PGN_1495

3. Glycine-Cleavage Complex (Lipoylprotein), Mitochondrial, EC 1.4.4.2
   Glycine + H+ + Lipoylprotein <-> S-Aminomethyldihydrolipoylprotein + CO2  (cytosol)
   Genes: pgn:PGN_1094

4. S-Aminomethyldihydrolipoylprotein:(6S)-Tetrahydrofolate Aminomethyltransferase (Ammonia-Forming), EC 2.1.2.10
   Tetrahydrofolate + S-Aminomethyldihydrolipoylprotein <-> NH3 + 5-10-Methylenetetrahydrofolate + Dihydrolipolprotein  (cytosol)
   Genes: pgi:PG_1559

5. 5,10-Methylenetetrahydrofolate:glycine hydroxymethyltransferase, EC 2.1.2.1
   L-Serine + Tetrahydrofolate <-> H2O + Glycine + 5-10-Methylenetetrahydrofolate  (cytosol)
   Genes: pgi:PG_0042

6. Acetyl-Coa:Glycine C-Acetyltransferase, EC 2.3.1.29
   Acetyl-CoA + Glycine <-> CoA + L-2-Amino-acetoacetate  (cytosol)
   Genes: pgi:PG_0481

7. L-Threonine:NAD+ oxidoreductase, EC 1.1.1.103
   NAD + L-Threonine <-> L-2-Amino-acetoacetate + NADH + H+  (cytosol)
   Genes: fek:C1H87_02770

8. dihydrolipoylprotein:NAD+ oxidoreductase, EC 1.8.1.4
   Dihydrolipolprotein + NAD <-> Lipoylprotein + NADH + H+  (cytosol)
   Genes: pgn:PGN_0826

9. D-Glycerate Dehydrogenase, EC 1.1.1.26, 1.1.1.29, 1.1.1.81
   Glycerate + NAD <-> Hydroxypyruvate + NADH + H+  (cytosol)
   Genes: pgi:PG_2171 or pgn:PGN_0936

10. Aspartate Kinase, EC 2.7.2.4
   ATP + L-Aspartate <-> 4-Phospho-L-aspartate + ADP  (cytosol)
   Genes: pgt:PGTDC60_0050

11. Aspartate-Semialdehyde Dehydrogenase, EC 1.2.1.11
   NADPH + H+ + 4-Phospho-L-aspartate <-> L-Aspartate4-semialdehyde + NADP + Phosphate  (cytosol)
   Genes: kci:CKCE_0405 or pgn:PGN_0618

12. Phosphoglycerate Dehydrogenase, EC 1.1.1.95
   3-Phosphoglycerate + NAD <-> 3-Phosphonooxypyruvate + NADH + H+  (cytosol)
   Genes: pgi:PG_1279

13. 3Php Transaminase, EC 2.6.1.52
   phosphoserine + 2-Oxoglutarate <-> L-Glutamate + 3-Phosphonooxypyruvate  (cytosol)
   Genes: pgt:PGTDC60_2200

14. Creatine amidinohydrolase, EC 3.5.3.3
   Creatine + H2O -> Urea + Sarcosine  (cytosol)
   Genes: rsh:Rsph17029_0398

15. L-O-Phosphoserine phosphohydrolase, EC 3.1.3.3
   H2O + phosphoserine -> Phosphate + L-Serine  (cytosol)
   Genes: pgt:PGTDC60_1040 or pgi:PG_0653

16. Cdp-Diacylglycerol:L-Serine 3-Phosphatidyltransferase, EC 2.7.8.8
   L-Serine + CDP-diacylglycerol <-> ps_BS + CMP + H+  (cytosol)
   Genes: sand:H3309_10545 or pgt:PGTDC60_0886

17. L-Serine Ammonia-Lyase, EC 4.2.1.13, 4.3.1.17, 4.3.1.19
   L-Serine -> NH3 + Pyruvate  (cytosol)
   Genes: pgn:PGN_2031

18. R09800, EC 3.5.4.44
   Ectoine + H2O <-> (2S)-2-acetamido-4-aminobutanoate  (cytosol)
   Genes: paur:FGL86_17275

Genes: pgn:PGN_1495, pgi:PG_2171, pgn:PGN_0936, pgt:PGTDC60_0050, pgn:PGN_0826, fek:C1H87_02770, pgi:PG_1279, sand:H3309_10545, pgt:PGTDC60_0886, pgn:PGN_1094, pgn:PGN_2031, pgt:PGTDC60_2200, pgi:PG_0481, rsh:Rsph17029_0398, kci:CKCE_0405, pgn:PGN_0618, pgt:PGTDC60_1040, pgi:PG_0653, pgi:PG_0042, paur:FGL86_17275, pgi:PG_1559